A KEGG organism pathway
Organism: Escherichia sp. F1 (Prokaryotes > Bacteria > Enterobacteria > Escherichia)
Genes are placed on KEGG's reference pathway by orthology. The organism may not use every step.
Only part of this genome's gene assignments is listed here.

Reactions
Palmitoyl-CoA => Hexadecanoic acid. Palmitoyl-CoA + H2O <=> CoA + Hexadecanoic acid (R01274, EC 3.1.2.20, 3.1.2.-). Catalysed by acyl-CoA thioesterase II: tesB (ACK8NJ_17490); acyl-CoA thioesterase: yciA (ACK8NJ_13185).

This pathway is Biosynthesis of unsaturated fatty acids - Escherichia sp. F1.
KEGG pathway esf01040
Class: Metabolism > Lipid metabolism
